Organism: Homo sapiens
Category: Metabolic

Description
A triglyceride (TG, triacylglycerol, TAG, or triacylglyceride) is an ester derived from glycerol and three fatty acids. Triglycerides are the main constituents of body fat in humans and other animals, as well as vegetable fat. They are also present in the blood to enable the bidirectional transference of adipose fat and blood glucose from the liver, and are a major component of human skin oils. (Wikipedia) De novo biosynthesis of triglycerides is also known as the phosphatidic acid pathway, and it is mainly associated with the liver and adipose tissue. All membrane-localized enzymes are coloured dark green in the image. First, dihydroxyacetone phosphate (or glycerone phosphate) from glycolysis is used by the cytosolic enzyme glycerol-3-phosphate dehydrogenase [NAD(+)] to synthesize sn-glycerol 3-phosphate. Second, the mitochondrial outer membrane enzyme glycerol-3-phosphate acyltransferase esterifies an acyl-group to the sn-1 position of sn-glycerol 3-phosphate to form 1-acyl-sn-glycerol 3-phosphate (lysophosphatidic acid or LPA). The next three steps are localized to the endoplasmic reticulum membrane. The enzyme 1-acyl-sn-glycerol-3-phosphate acyltransferase converts LPA into phosphatidic acid (1,2-diacyl-sn-glycerol 3-phosphate) by esterifying an acyl-group to the sn-2 position of the glycerol backbone. Next, magnesium-dependent phosphatidate phosphatase catalyzes the conversion of phosphatidic acid into diacylglycerol. Last, the enzyme diacylglycerol O-acyltransferase synthesizes triacylglycerol from diacylglycerol and a fatty acyl-CoA.

Steps
1. NADH + Dihydroxyacetone phosphate + Hydrogen Ion => NAD + Glycerol 3-phosphate; catalyst: Glycerol-3-phosphate dehydrogenase [NAD(+)], cytoplasmic (GPD1)
2. Isodocosanoyl-CoA + Glycerol 3-phosphate => Coenzyme A + LPA(i-22:0/0:0); catalyst: Glycerol-3-phosphate acyltransferase 1, mitochondrial (GPAM)
3. LPA(i-22:0/0:0) + Isooctadecanoyl-CoA => Coenzyme A + PA(i-22:0/i-18:0); catalyst: 1-acyl-sn-glycerol-3-phosphate acyltransferase alpha (AGPAT1)
4. PA(i-22:0/i-18:0) + Water => DG(i-22:0/i-18:0/0:0) + Phosphate; catalyst: Phosphatidate phosphatase LPIN1 (LPIN1)
5. Isotetracosanoyl-CoA + DG(i-22:0/i-18:0/0:0) => Coenzyme A + TG(i-22:0/i-18:0/i-24:0); catalyst: Diacylglycerol O-acyltransferase 1 (DGAT1)

Linked pathways
Glycolysis via Dihydroxyacetone phosphate

Proteins
Glycerol-3-phosphate acyltransferase 1, mitochondrial (GPAM, Q9HCL2); Glycerol-3-phosphate dehydrogenase [NAD(+)], cytoplasmic (GPD1, P21695); 1-acyl-sn-glycerol-3-phosphate acyltransferase alpha (AGPAT1, Q99943); Diacylglycerol O-acyltransferase 1 (DGAT1, O75907); Phosphatidate phosphatase LPIN1 (LPIN1, Q14693)

Metabolites
Coenzyme A; DG(i-22:0/i-18:0/0:0); Dihydroxyacetone phosphate; Glycerol 3-phosphate; Hydrogen Ion; Isodocosanoyl-CoA; Isooctadecanoyl-CoA; Isotetracosanoyl-CoA; LPA(i-22:0/0:0); NAD; NADH; PA(i-22:0/i-18:0); Phosphate; TG(i-22:0/i-18:0/i-24:0); Water

References
PMID 18238778, PMID 21873652, PMID 16214399, PMID 8944226, PMID 24549054, PMID 7772607, PMID 14702039, PMID 17974005

Pathway: De Novo Triacylglycerol Biosynthesis TG(i-22:0/i-18:0/i-24:0) (SMP0042303, PW043207)